One subsystem of AGORA2 Lactobacillus iners LactinV 09V1 c, a genome-scale metabolic model of Lactobacillus iners LactinV 09V1 c, version 2.01: 19 reactions and 1 gene.
Reactions are grouped by the subsystem they have in other AGORA2 strains.

reaction | equation | compartment | EC | gene rule | PMID
Beta-galactosidase, mucin-type O-glycans, extracellular | F1alpha + H2O → Core 6 + D-Galactose | extracellular | 3.2.1.23 | - | -
N-acetylglucosaminidase, mucin-type O-glycans, extracellular | Core 6 + H2O → Tn antigen + N-acetyl-D-glucosamine | extracellular | 3.2.1.49 | - | -
N-acetylgalactosaminidase, mucin-type O-glycans, extracellular | Tn antigen + H2O → protein-linked serine or threonine residue (O-glycosylation site) + N-acetyl-D-galactosamine | extracellular | 3.2.1.49 | - | -
Beta-galactosidase, mucin-type O-glycans, extracellular | Core 8 + H2O → Tn antigen + D-Galactose | extracellular | 3.2.1.23 | - | -
N-acetylgalactosaminidase, mucin-type O-glycans, extracellular | Core 5 + H2O → Tn antigen + N-acetyl-D-galactosamine | extracellular | 3.2.1.49 | - | -
N-acetylgalactosaminidase, mucin-type O-glycans, extracellular | Core 7 + H2O → Tn antigen + N-acetyl-D-galactosamine | extracellular | 3.2.1.49 | - | -
GD1b synthase | CMP-N-acetyl-beta-neuraminate(2-) + ganglioside GM1 ⇌ CMP + GD1b + H+ | cytoplasm | - | HMPREF9213_RS05085 | -
GD2 synthase | N-Acetyl-D-galactosaminyl-1,4-beta-N-acetylneuraminyl-2,3-alpha-D- galactosyl-1,4-beta-D-glucosylceramide + CMP-N-acetyl-beta-neuraminate(2-) ⇌ CMP + GD2 + H+ | cytoplasm | - | HMPREF9213_RS05085 | -
N-acetylglucosaminidase, mucin-type O-glycans, extracellular | GlcNAc-alpha-1,4-Core 2 + H2O → N-acetyl-D-glucosamine + Core 2 | extracellular | 3.2.1.49 | - | -
N-acetylglucosaminidase, mucin-type O-glycans, extracellular | Core 2 + H2O → T antigen (core 1) + N-acetyl-D-glucosamine | extracellular | 3.2.1.49 | - | -
Beta-galactosidase, mucin-type O-glycans, extracellular | T antigen (core 1) + H2O → Tn antigen + D-Galactose | extracellular | 3.2.1.23 | - | -
N-acetylglucosaminidase, mucin-type O-glycans, extracellular | GlcNAc-alpha-1,4-Core 1 + H2O → T antigen (core 1) + N-acetyl-D-glucosamine | extracellular | 3.2.1.49 | - | -
N-acetylglucosaminidase, mucin-type O-glycans, extracellular | Core 4 + H2O → N-acetyl-D-glucosamine + Core 3 | extracellular | 3.2.1.49 | - | -
N-acetylglucosaminidase, mucin-type O-glycans, extracellular | Core 3 + H2O → Tn antigen + N-acetyl-D-glucosamine | extracellular | 3.2.1.49 | - | -
GQ1 synthase | CMP-N-acetyl-beta-neuraminate(2-) + GT1a ⇌ CMP + GQ1 + H+ | cytoplasm | - | HMPREF9213_RS05085 | -
GT1b synthase | CMP-N-acetyl-beta-neuraminate(2-) + N-acetylneuraminosyl-D-galactosyl-N-acetyl-D-galactosaminyl-(N-acetylneuraminosyl)-D-galactosyl-D-glucosylceramide dianion ⇌ CMP + GT1b + H+ | cytoplasm | - | HMPREF9213_RS05085 | -
Sialidase, mucin-type O-glycans, extracellular | H2O + sialyl-Tn antigen → Tn antigen + N-acetylneuraminate | extracellular | 3.2.1.18 | - | -
Sialidase, mucin-type O-glycans, extracellular | disialyl-T antigen + H2O → N-acetylneuraminate + sialyl-T antigen | extracellular | 3.2.1.18 | - | -
Sialidase, mucin-type O-glycans, extracellular | H2O + sialyl-T antigen → T antigen (core 1) + N-acetylneuraminate | extracellular | 3.2.1.18 | - | -

Subsystem: O-glycan degradation